# Cardiolipin Biosynthesis CL(a-13:0/14:0/i-14:0/23:0) (SMP0309513)

Organism: Mus musculus
Category: Metabolite Pathway / Metabolic

## Summary
Cardiolipin (CL) is an important component of the inner mitochondrial membrane where it constitutes about 20% of the total lipid composition. It is essential for the optimal function of numerous enzymes that are involved in mitochondrial energy metabolism (Wikipedia). Cardiolipin biosynthesis occurs mainly in the mitochondria, but there also exists an alternative synthesis route for CDP-diacylglycerol that takes place in the endoplasmic reticulum. This second route may supplement this pathway. All membrane-localized enzymes are coloured dark green in the image. First, dihydroxyacetone phosphate (or glycerone phosphate) from glycolysis is used by the cytosolic enzyme glycerol-3-phosphate dehydrogenase [NAD(+)] to synthesize sn-glycerol 3-phosphate. Second, the mitochondrial outer membrane enzyme glycerol-3-phosphate acyltransferase esterifies an acyl-group to the sn-1 position of sn-glycerol 3-phosphate to form 1-acyl-sn-glycerol 3-phosphate (lysophosphatidic acid or LPA). Third, the enzyme 1-acyl-sn-glycerol-3-phosphate acyltransferase converts LPA into phosphatidic acid (PA or 1,2-diacyl-sn-glycerol 3-phosphate) by esterifying an acyl-group to the sn-2 position of the glycerol backbone. PA is then transferred to the inner mitochondrial membrane to continue cardiolipin synthesis. Fourth, magnesium-dependent phosphatidate cytidylyltransferase catalyzes the conversion of PA into CDP-diacylglycerol. Fifth, CDP-diacylglycerol--glycerol-3-phosphate 3-phosphatidyltransferase synthesizes phosphatidylglycerophosphate (PGP). Sixth, phosphatidylglycerophosphatase and protein-tyrosine phosphatase dephosphorylates PGP to form phosphatidylglycerol (PG). Last, cardiolipin synthase catalyzes the synthesis of cardiolipin by transferring a phosphatidyl group from a second CDP-diacylglycerol to PG. It requires a divalent metal cation cofactor.

## References
PMID 3027100, PMID 3755721, PMID 3015943, PMID 1721057, PMID 16682971, PMID 16141072